ER (cumbof/muODE): TCA cycle VII (acetate-producers)
Organism: an organism or community that the file does not name
16 reactions and 4 genes.

1. acetyl-CoA:oxaloacetate C-acetyltransferase (thioester-hydrolysing), EC 2.3.3.3, 2.3.3.16, 2.3.3.1
   H2O + Acetyl-CoA + Oxaloacetate => H+ + CoA + Citrate  (cytosol)
   Genes: CP001107_1_1743

2. citrate hydroxymutase, EC 4.2.1.3
   Citrate <=> Isocitrate  (cytosol)
   Genes: CP001107_1_17

3. Isocitrate:NADP+ oxidoreductase (decarboxylating), EC 1.1.1.42
   NADP + Isocitrate => CO2 + NADPH + 2-Oxoglutarate  (cytosol)
   Genes: CP001107_1_1741

4. Isocitrate:NADP+ oxidoreductase (decarboxylating), EC 1.1.1.42
   NADP + Isocitrate <=> H+ + NADPH + Oxalosuccinate  (cytosol)
   Genes: CP001107_1_1741

5. oxalosuccinate carboxy-lyase (2-oxoglutarate-forming), EC 1.1.1.42
   H+ + Oxalosuccinate => CO2 + 2-Oxoglutarate  (cytosol)
   Genes: CP001107_1_1741

6. Isocitrate:NADP+ oxidoreductase, EC 1.1.1.42
   NADP + D-threo-Isocitric acid <=> H+ + NADPH + Oxalosuccinate  (cytosol)
   Genes: CP001107_1_1741

7. Isocitrate:NADP+ oxidoreductase, EC 1.1.1.42
   NADP + D-erythro-Isocitric acid <=> H+ + NADPH + Oxalosuccinate  (cytosol)
   Genes: CP001107_1_1741

8. isocitrate hydro-lyase (cis-aconitate-forming), EC 4.2.1.3
   Isocitrate <=> H2O + cis-Aconitate  (cytosol)
   Genes: CP001107_1_17

9. citrate hydro-lyase (cis-aconitate-forming), EC 4.2.1.3
   Citrate <=> H2O + cis-Aconitate  (cytosol)
   Genes: CP001107_1_17

10. isocitrate hydro-lyase (cis-aconitate-forming), EC 4.2.1.3
   D-threo-Isocitric acid <=> H2O + cis-Aconitate  (cytosol)
   Genes: CP001107_1_17

11. isocitrate hydro-lyase (cis-aconitate-forming), EC 4.2.1.3
   D-erythro-Isocitric acid <=> H2O + cis-Aconitate  (cytosol)
   Genes: CP001107_1_17

12. citrate hydroxymutase, EC 4.2.1.3
   Citrate <=> D-threo-Isocitric acid  (cytosol)
   Genes: CP001107_1_17

13. Isocitrate:NADP+ oxidoreductase (decarboxylating), EC 1.1.1.42
   NADP + D-threo-Isocitric acid => CO2 + NADPH + 2-Oxoglutarate  (cytosol)
   Genes: CP001107_1_1741

14. citrate hydroxymutase, EC 4.2.1.3
   Citrate <=> D-erythro-Isocitric acid  (cytosol)
   Genes: CP001107_1_17

15. Isocitrate:NADP+ oxidoreductase (decarboxylating), EC 1.1.1.42
   NADP + D-erythro-Isocitric acid => CO2 + NADPH + 2-Oxoglutarate  (cytosol)
   Genes: CP001107_1_1741

16. RXN-8807, EC 2.8.3.18
   Acetyl-CoA + Succinate <=> Acetate + Succinyl-CoA  (cytosol)
   Genes: CP001107_1_2726

Genes: CP001107_1_1741, CP001107_1_1743, CP001107_1_17, CP001107_1_2726